One subsystem of bin_007 (David-Lee86/min-com-choc), a genome-scale metabolic model of an organism or community that the file does not name: 3 reactions and 2 genes.

reaction | equation | compartment | EC | gene rule | PMID
RXN-14188 | 5-hydroxy-CTP + H2O => 5-hydroxy-CMP + diphosphate + H+ | cytosol | - | - | -
nucleoside-triphosphate diphosphatase | dCTP + H2O => H+ + dCMP + diphosphate | cytosol | - | (bin_007_contig14_195757_196113_+) or (bin_007_contig6_108670_109110_+) | -
nucleoside-triphosphate diphosphatase | dUTP + H2O => H+ + dUMP + diphosphate | cytosol | - | (bin_007_contig14_195757_196113_+) or (bin_007_contig6_108670_109110_+) | -

Genes: bin_007_contig14_195757_196113_+, bin_007_contig6_108670_109110_+

Subsystem: pyrimidine deoxyribonucleotides dephosphorylation